A KEGG organism pathway
Organism: Corynebacterium ulcerans 131002 (Prokaryotes > Bacteria > Actinomycetota > Corynebacterium)
Derived from the reference map by orthology, which does not show that the pathway is active here.

[Reactions]
- Phosphatidate => CDP-diacylglycerol. CTP + Phosphatidate <=> Diphosphate + CDP-diacylglycerol (R01799, EC 2.7.7.41). Catalysed by phosphatidate cytidylyltransferase: cdsA (CUL131002_1408c).
- sn-Glycero-3-phosphocholine => sn-Glycerol 3-phosphate + Choline. sn-Glycero-3-phosphocholine + H2O <=> Choline + sn-Glycerol 3-phosphate (R01030, EC 3.1.4.46). Catalysed by glycerophosphoryl diester phosphodiesterase: glpQ1 (CUL131002_2087c), glpQ2 (CUL131002_2109c).
- sn-Glycerol 3-phosphate <=> Glycerone phosphate. sn-Glycerol 3-phosphate + NAD+ <=> Glycerone phosphate + NADH + H+ (R00842, EC 1.1.1.94). Catalysed by glycerol-3-phosphate dehydrogenase (NAD(P)+): gpsA (CUL131002_0998).
- 1-Acyl-sn-glycerol 3-phosphate => Phosphatidate. Phosphatidate + CoA <=> 1-Acyl-sn-glycerol 3-phosphate + Acyl-CoA (R02241, EC 2.3.1.51). Catalysed by 1-acyl-sn-glycerol-3-phosphate acyltransferase: plsC (CUL131002_1526c).
- sn-Glycerol 3-phosphate <=> Glycerone phosphate. sn-Glycerol 3-phosphate + NADP+ <=> Glycerone phosphate + NADPH + H+ (R00844, EC 1.1.1.94). Catalysed by glycerol-3-phosphate dehydrogenase (NAD(P)+): gpsA.
- sn-Glycerol 3-phosphate <=> Glycerone phosphate. sn-Glycerol 3-phosphate + FAD <=> Glycerone phosphate + FADH2 (R00848, EC 1.1.5.3). Catalysed by glycerol-3-phosphate dehydrogenase: glpD (CUL131002_1983c).
- sn-Glycero-3-phosphoethanolamine => Ethanolamine + sn-Glycerol 3-phosphate. sn-Glycero-3-phosphoethanolamine + H2O <=> Ethanolamine + sn-Glycerol 3-phosphate (R01470, EC 3.1.4.46). Catalysed by glycerophosphoryl diester phosphodiesterase: glpQ1, glpQ2.
- CDP-diacylglycerol => Phosphatidylglycerophosphate. CDP-diacylglycerol + sn-Glycerol 3-phosphate <=> CMP + Phosphatidylglycerophosphate (R01801, EC 2.7.8.5). Catalysed by CDP-diacylglycerol---glycerol-3-phosphate 3-phosphatidyltransferase: CUL131002_1278c, pgsA2 (CUL131002_1356c).
- Phosphatidylglycerol => Cardiolipin. 2 Phosphatidylglycerol <=> Cardiolipin + Glycerol (R07390, EC 2.7.8.-). Catalysed by cardiolipin synthase A/B: cls (CUL131002_1938).

The pathway described above: Glycerophospholipid metabolism - Corynebacterium ulcerans 131002
KEGG pathway cuj00564
Class: Metabolism > Lipid metabolism
